Phosphatidylethanolamine N-methyltransferase (PEMT, UniProt Q9UBM1) (part 1 of 14)

Organism: Homo sapiens
EC: 2.1.1.17; 2.1.1.71

Function
Catalyzes three sequential methylation reactions of phosphatidylethanolamine (PE) by AdoMet, thereby producing phosphatidylcholine (PC).

Reactions catalysed
S-Adenosylmethionine + Phosphatidyl-ethanolamide => S-Adenosylhomocysteine + Phosphatidyl-N-methylethanolamine
PE(16:0/16:0) => PC(16:0/16:0)
S-Adenosylmethionine + Phosphatidyl-N-dimethylethanolamine => S-Adenosylhomocysteine + Phosphatidylcholine
S-Adenosylmethionine + Phosphatidyl-N-methylethanolamine => S-Adenosylhomocysteine + Phosphatidyl-N-dimethylethanolamine
S-Adenosylmethionine + an L-1-Phosphatidylethanolamine => S-Adenosylhomocysteine + Phosphatidyl-N-methylethanolamine
S-Adenosylmethionine + PE(16:0/16:0) => S-Adenosylhomocysteine + PE-NMe(16:0/16:0)
PE-NMe(16:0/16:0) + S-Adenosylmethionine => PE-NMe2(16:0/16:0) + S-Adenosylhomocysteine
S-Adenosylmethionine + PE-NMe2(16:0/16:0) => S-Adenosylhomocysteine + PC(16:0/16:0)
S-Adenosylmethionine + PE(14:0/14:0) => S-Adenosylhomocysteine + PE-NMe(14:0/14:0)
PE-NMe(14:0/14:0) + S-Adenosylmethionine => PE-NMe2(14:0/14:0) + S-Adenosylhomocysteine
S-Adenosylmethionine + PE-NMe2(14:0/14:0) => S-Adenosylhomocysteine + PC(14:0/14:0)
S-Adenosylmethionine + PE(14:0/14:1(9Z)) => S-Adenosylhomocysteine + PE-NMe(14:0/14:1(9Z))
PE-NMe(14:0/14:1(9Z)) + S-Adenosylmethionine => PE-NMe2(14:0/14:1(9Z)) + S-Adenosylhomocysteine
S-Adenosylmethionine + PE-NMe2(14:0/14:1(9Z)) => S-Adenosylhomocysteine + PC(14:0/14:1(9Z))
S-Adenosylmethionine + PE(14:0/15:0) => S-Adenosylhomocysteine + PE-NMe(14:0/15:0)
PE-NMe(14:0/15:0) + S-Adenosylmethionine => PE-NMe2(14:0/15:0) + S-Adenosylhomocysteine
S-Adenosylmethionine + PE-NMe2(14:0/15:0) => S-Adenosylhomocysteine + PC(14:0/15:0)
S-Adenosylmethionine + PE(14:0/16:0) => S-Adenosylhomocysteine + PE-NMe(14:0/16:0)
PE-NMe(14:0/16:0) + S-Adenosylmethionine => PE-NMe2(14:0/16:0) + S-Adenosylhomocysteine
S-Adenosylmethionine + PE-NMe2(14:0/16:0) => S-Adenosylhomocysteine + PC(14:0/16:0)
S-Adenosylmethionine + PE(14:0/16:1(9Z)) => S-Adenosylhomocysteine + PE-NMe(14:0/16:1(9Z))
PE-NMe(14:0/16:1(9Z)) + S-Adenosylmethionine => PE-NMe2(14:0/16:1(9Z)) + S-Adenosylhomocysteine
S-Adenosylmethionine + PE-NMe2(14:0/16:1(9Z)) => S-Adenosylhomocysteine + PC(14:0/16:1(9Z))
S-Adenosylmethionine + PE(14:0/18:0) => S-Adenosylhomocysteine + PE-NMe(14:0/18:0)
PE-NMe(14:0/18:0) + S-Adenosylmethionine => PE-NMe2(14:0/18:0) + S-Adenosylhomocysteine
S-Adenosylmethionine + PE-NMe2(14:0/18:0) => S-Adenosylhomocysteine + PC(14:0/18:0)
S-Adenosylmethionine + PE(14:0/18:1(11Z)) => S-Adenosylhomocysteine + PE-NMe(14:0/18:1(11Z))
PE-NMe(14:0/18:1(11Z)) + S-Adenosylmethionine => PE-NMe2(14:0/18:1(11Z)) + S-Adenosylhomocysteine
S-Adenosylmethionine + PE-NMe2(14:0/18:1(11Z)) => S-Adenosylhomocysteine + PC(14:0/18:1(11Z))
S-Adenosylmethionine + PE(14:0/18:1(9Z)) => S-Adenosylhomocysteine + PE-NMe(14:0/18:1(9Z))
PE-NMe(14:0/18:1(9Z)) + S-Adenosylmethionine => PE-NMe2(14:0/18:1(9Z)) + S-Adenosylhomocysteine
S-Adenosylmethionine + PE-NMe2(14:0/18:1(9Z)) => S-Adenosylhomocysteine + PC(14:0/18:1(9Z))
S-Adenosylmethionine + PE(14:0/18:2(9Z,12Z)) => S-Adenosylhomocysteine + PE-NMe(14:0/18:2(9Z,12Z))
PE-NMe(14:0/18:2(9Z,12Z)) + S-Adenosylmethionine => PE-NMe2(14:0/18:2(9Z,12Z)) + S-Adenosylhomocysteine
S-Adenosylmethionine + PE-NMe2(14:0/18:2(9Z,12Z)) => S-Adenosylhomocysteine + PC(14:0/18:2(9Z,12Z))
S-Adenosylmethionine + PE(14:0/18:3(6Z,9Z,12Z)) => S-Adenosylhomocysteine + PE-NMe(14:0/18:3(6Z,9Z,12Z))
PE-NMe(14:0/18:3(6Z,9Z,12Z)) + S-Adenosylmethionine => PE-NMe2(14:0/18:3(6Z,9Z,12Z)) + S-Adenosylhomocysteine
S-Adenosylmethionine + PE-NMe2(14:0/18:3(6Z,9Z,12Z)) => S-Adenosylhomocysteine + PC(14:0/18:3(6Z,9Z,12Z))
S-Adenosylmethionine + PE(14:0/18:3(9Z,12Z,15Z)) => S-Adenosylhomocysteine + PE-NMe(14:0/18:3(9Z,12Z,15Z))
PE-NMe(14:0/18:3(9Z,12Z,15Z)) + S-Adenosylmethionine => PE-NMe2(14:0/18:3(9Z,12Z,15Z)) + S-Adenosylhomocysteine
S-Adenosylmethionine + PE-NMe2(14:0/18:3(9Z,12Z,15Z)) => S-Adenosylhomocysteine + PC(14:0/18:3(9Z,12Z,15Z))
S-Adenosylmethionine + PE(14:0/18:4(6Z,9Z,12Z,15Z)) => S-Adenosylhomocysteine + PE-NMe(14:0/18:4(6Z,9Z,12Z,15Z))
PE-NMe(14:0/18:4(6Z,9Z,12Z,15Z)) + S-Adenosylmethionine => PE-NMe2(14:0/18:4(6Z,9Z,12Z,15Z)) + S-Adenosylhomocysteine
S-Adenosylmethionine + PE-NMe2(14:0/18:4(6Z,9Z,12Z,15Z)) => S-Adenosylhomocysteine + PC(14:0/18:4(6Z,9Z,12Z,15Z))
S-Adenosylmethionine + PE(14:0/20:0) => S-Adenosylhomocysteine + PE-NMe(14:0/20:0)
PE-NMe(14:0/20:0) + S-Adenosylmethionine => PE-NMe2(14:0/20:0) + S-Adenosylhomocysteine
S-Adenosylmethionine + PE-NMe2(14:0/20:0) => S-Adenosylhomocysteine + PC(14:0/20:0)
S-Adenosylmethionine + PE(14:0/20:1(11Z)) => S-Adenosylhomocysteine + PE-NMe(14:0/20:1(11Z))
PE-NMe(14:0/20:1(11Z)) + S-Adenosylmethionine => PE-NMe2(14:0/20:1(11Z)) + S-Adenosylhomocysteine
S-Adenosylmethionine + PE-NMe2(14:0/20:1(11Z)) => S-Adenosylhomocysteine + PC(14:0/20:1(11Z))
S-Adenosylmethionine + PE(14:0/20:2(11Z,14Z)) => S-Adenosylhomocysteine + PE-NMe(14:0/20:2(11Z,14Z))
PE-NMe(14:0/20:2(11Z,14Z)) + S-Adenosylmethionine => PE-NMe2(14:0/20:2(11Z,14Z)) + S-Adenosylhomocysteine
S-Adenosylmethionine + PE-NMe2(14:0/20:2(11Z,14Z)) => S-Adenosylhomocysteine + PC(14:0/20:2(11Z,14Z))
S-Adenosylmethionine + PE(14:0/20:3(5Z,8Z,11Z)) => S-Adenosylhomocysteine + PE-NMe(14:0/20:3(5Z,8Z,11Z))
PE-NMe(14:0/20:3(5Z,8Z,11Z)) + S-Adenosylmethionine => PE-NMe2(14:0/20:3(5Z,8Z,11Z)) + S-Adenosylhomocysteine
S-Adenosylmethionine + PE-NMe2(14:0/20:3(5Z,8Z,11Z)) => S-Adenosylhomocysteine + PC(14:0/20:3(5Z,8Z,11Z))
S-Adenosylmethionine + PE(14:0/20:3(8Z,11Z,14Z)) => S-Adenosylhomocysteine + PE-NMe(14:0/20:3(8Z,11Z,14Z))
PE-NMe(14:0/20:3(8Z,11Z,14Z)) + S-Adenosylmethionine => PE-NMe2(14:0/20:3(8Z,11Z,14Z)) + S-Adenosylhomocysteine
S-Adenosylmethionine + PE-NMe2(14:0/20:3(8Z,11Z,14Z)) => S-Adenosylhomocysteine + PC(14:0/20:3(8Z,11Z,14Z))
S-Adenosylmethionine + PE(14:0/20:4(5Z,8Z,11Z,14Z)) => S-Adenosylhomocysteine + PE-NMe(14:0/20:4(5Z,8Z,11Z,14Z))
PE-NMe(14:0/20:4(5Z,8Z,11Z,14Z)) + S-Adenosylmethionine => PE-NMe2(14:0/20:4(5Z,8Z,11Z,14Z)) + S-Adenosylhomocysteine
S-Adenosylmethionine + PE-NMe2(14:0/20:4(5Z,8Z,11Z,14Z)) => S-Adenosylhomocysteine + PC(14:0/20:4(5Z,8Z,11Z,14Z))
S-Adenosylmethionine + PE(14:0/20:4(8Z,11Z,14Z,17Z)) => S-Adenosylhomocysteine + PE-NMe(14:0/20:4(8Z,11Z,14Z,17Z))
PE-NMe(14:0/20:4(8Z,11Z,14Z,17Z)) + S-Adenosylmethionine => PE-NMe2(14:0/20:4(8Z,11Z,14Z,17Z)) + S-Adenosylhomocysteine
S-Adenosylmethionine + PE-NMe2(14:0/20:4(8Z,11Z,14Z,17Z)) => S-Adenosylhomocysteine + PC(14:0/20:4(8Z,11Z,14Z,17Z))
S-Adenosylmethionine + PE(14:0/20:5(5Z,8Z,11Z,14Z,17Z)) => S-Adenosylhomocysteine + PE-NMe(14:0/20:5(5Z,8Z,11Z,14Z,17Z))
PE-NMe(14:0/20:5(5Z,8Z,11Z,14Z,17Z)) + S-Adenosylmethionine => PE-NMe2(14:0/20:5(5Z,8Z,11Z,14Z,17Z)) + S-Adenosylhomocysteine
S-Adenosylmethionine + PE-NMe2(14:0/20:5(5Z,8Z,11Z,14Z,17Z)) => S-Adenosylhomocysteine + PC(14:0/20:5(5Z,8Z,11Z,14Z,17Z))
S-Adenosylmethionine + PE(14:0/22:0) => S-Adenosylhomocysteine + PE-NMe(14:0/22:0)
PE-NMe(14:0/22:0) + S-Adenosylmethionine => PE-NMe2(14:0/22:0) + S-Adenosylhomocysteine
S-Adenosylmethionine + PE-NMe2(14:0/22:0) => S-Adenosylhomocysteine + PC(14:0/22:0)
S-Adenosylmethionine + PE(14:0/22:1(13Z)) => S-Adenosylhomocysteine + PE-NMe(14:0/22:1(13Z))
PE-NMe(14:0/22:1(13Z)) + S-Adenosylmethionine => PE-NMe2(14:0/22:1(13Z)) + S-Adenosylhomocysteine
S-Adenosylmethionine + PE-NMe2(14:0/22:1(13Z)) => S-Adenosylhomocysteine + PC(14:0/22:1(13Z))
S-Adenosylmethionine + PE(14:0/22:2(13Z,16Z)) => S-Adenosylhomocysteine + PE-NMe(14:0/22:2(13Z,16Z))
PE-NMe(14:0/22:2(13Z,16Z)) + S-Adenosylmethionine => PE-NMe2(14:0/22:2(13Z,16Z)) + S-Adenosylhomocysteine
S-Adenosylmethionine + PE-NMe2(14:0/22:2(13Z,16Z)) => S-Adenosylhomocysteine + PC(14:0/22:2(13Z,16Z))
S-Adenosylmethionine + PE(14:0/22:4(7Z,10Z,13Z,16Z)) => S-Adenosylhomocysteine + PE-NMe(14:0/22:4(7Z,10Z,13Z,16Z))
PE-NMe(14:0/22:4(7Z,10Z,13Z,16Z)) + S-Adenosylmethionine => PE-NMe2(14:0/22:4(7Z,10Z,13Z,16Z)) + S-Adenosylhomocysteine
S-Adenosylmethionine + PE-NMe2(14:0/22:4(7Z,10Z,13Z,16Z)) => S-Adenosylhomocysteine + PC(14:0/22:4(7Z,10Z,13Z,16Z))
S-Adenosylmethionine + PE(14:0/22:5(4Z,7Z,10Z,13Z,16Z)) => S-Adenosylhomocysteine + PE-NMe(14:0/22:5(4Z,7Z,10Z,13Z,16Z))
PE-NMe(14:0/22:5(4Z,7Z,10Z,13Z,16Z)) + S-Adenosylmethionine => PE-NMe2(14:0/22:5(4Z,7Z,10Z,13Z,16Z)) + S-Adenosylhomocysteine
S-Adenosylmethionine + PE-NMe2(14:0/22:5(4Z,7Z,10Z,13Z,16Z)) => S-Adenosylhomocysteine + PC(14:0/22:5(4Z,7Z,10Z,13Z,16Z))
S-Adenosylmethionine + PE(14:0/22:5(7Z,10Z,13Z,16Z,19Z)) => S-Adenosylhomocysteine + PE-NMe(14:0/22:5(7Z,10Z,13Z,16Z,19Z))
PE-NMe(14:0/22:5(7Z,10Z,13Z,16Z,19Z)) + S-Adenosylmethionine => PE-NMe2(14:0/22:5(7Z,10Z,13Z,16Z,19Z)) + S-Adenosylhomocysteine
S-Adenosylmethionine + PE-NMe2(14:0/22:5(7Z,10Z,13Z,16Z,19Z)) => S-Adenosylhomocysteine + PC(14:0/22:5(7Z,10Z,13Z,16Z,19Z))
S-Adenosylmethionine + PE(14:0/22:6(4Z,7Z,10Z,13Z,16Z,19Z)) => S-Adenosylhomocysteine + PE-NMe(14:0/22:6(4Z,7Z,10Z,13Z,16Z,19Z))
PE-NMe(14:0/22:6(4Z,7Z,10Z,13Z,16Z,19Z)) + S-Adenosylmethionine => PE-NMe2(14:0/22:6(4Z,7Z,10Z,13Z,16Z,19Z)) + S-Adenosylhomocysteine
S-Adenosylmethionine + PE-NMe2(14:0/22:6(4Z,7Z,10Z,13Z,16Z,19Z)) => S-Adenosylhomocysteine + PC(14:0/22:6(4Z,7Z,10Z,13Z,16Z,19Z))
S-Adenosylmethionine + PE(14:0/24:0) => S-Adenosylhomocysteine + PE-NMe(14:0/24:0)
PE-NMe(14:0/24:0) + S-Adenosylmethionine => PE-NMe2(14:0/24:0) + S-Adenosylhomocysteine
S-Adenosylmethionine + PE-NMe2(14:0/24:0) => S-Adenosylhomocysteine + PC(14:0/24:0)
S-Adenosylmethionine + PE(14:0/24:1(15Z)) => S-Adenosylhomocysteine + PE-NMe(14:0/24:1(15Z))
PE-NMe(14:0/24:1(15Z)) + S-Adenosylmethionine => PE-NMe2(14:0/24:1(15Z)) + S-Adenosylhomocysteine
S-Adenosylmethionine + PE-NMe2(14:0/24:1(15Z)) => S-Adenosylhomocysteine + PC(14:0/24:1(15Z))
S-Adenosylmethionine + PE(14:1(9Z)/14:0) => S-Adenosylhomocysteine + PE-NMe(14:1(9Z)/14:0)
PE-NMe(14:1(9Z)/14:0) + S-Adenosylmethionine => PE-NMe2(14:1(9Z)/14:0) + S-Adenosylhomocysteine
S-Adenosylmethionine + PE-NMe2(14:1(9Z)/14:0) => S-Adenosylhomocysteine + PC(14:1(9Z)/14:0)
S-Adenosylmethionine + PE(14:1(9Z)/14:1(9Z)) => S-Adenosylhomocysteine + PE-NMe(14:1(9Z)/14:1(9Z))
PE-NMe(14:1(9Z)/14:1(9Z)) + S-Adenosylmethionine => PE-NMe2(14:1(9Z)/14:1(9Z)) + S-Adenosylhomocysteine
S-Adenosylmethionine + PE-NMe2(14:1(9Z)/14:1(9Z)) => S-Adenosylhomocysteine + PC(14:1(9Z)/14:1(9Z))
S-Adenosylmethionine + PE(14:1(9Z)/15:0) => S-Adenosylhomocysteine + PE-NMe(14:1(9Z)/15:0)
PE-NMe(14:1(9Z)/15:0) + S-Adenosylmethionine => PE-NMe2(14:1(9Z)/15:0) + S-Adenosylhomocysteine
S-Adenosylmethionine + PE-NMe2(14:1(9Z)/15:0) => S-Adenosylhomocysteine + PC(14:1(9Z)/15:0)
S-Adenosylmethionine + PE(14:1(9Z)/16:0) => S-Adenosylhomocysteine + PE-NMe(14:1(9Z)/16:0)
PE-NMe(14:1(9Z)/16:0) + S-Adenosylmethionine => PE-NMe2(14:1(9Z)/16:0) + S-Adenosylhomocysteine
S-Adenosylmethionine + PE-NMe2(14:1(9Z)/16:0) => S-Adenosylhomocysteine + PC(14:1(9Z)/16:0)
S-Adenosylmethionine + PE(14:1(9Z)/16:1(9Z)) => S-Adenosylhomocysteine + PE-NMe(14:1(9Z)/16:1(9Z))
PE-NMe(14:1(9Z)/16:1(9Z)) + S-Adenosylmethionine => PE-NMe2(14:1(9Z)/16:1(9Z)) + S-Adenosylhomocysteine
S-Adenosylmethionine + PE-NMe2(14:1(9Z)/16:1(9Z)) => S-Adenosylhomocysteine + PC(14:1(9Z)/16:1(9Z))
S-Adenosylmethionine + PE(14:1(9Z)/18:0) => S-Adenosylhomocysteine + PE-NMe(14:1(9Z)/18:0)
PE-NMe(14:1(9Z)/18:0) + S-Adenosylmethionine => PE-NMe2(14:1(9Z)/18:0) + S-Adenosylhomocysteine
S-Adenosylmethionine + PE-NMe2(14:1(9Z)/18:0) => S-Adenosylhomocysteine + PC(14:1(9Z)/18:0)
S-Adenosylmethionine + PE(14:1(9Z)/18:1(11Z)) => S-Adenosylhomocysteine + PE-NMe(14:1(9Z)/18:1(11Z))
PE-NMe(14:1(9Z)/18:1(11Z)) + S-Adenosylmethionine => PE-NMe2(14:1(9Z)/18:1(11Z)) + S-Adenosylhomocysteine
S-Adenosylmethionine + PE-NMe2(14:1(9Z)/18:1(11Z)) => S-Adenosylhomocysteine + PC(14:1(9Z)/18:1(11Z))
S-Adenosylmethionine + PE(14:1(9Z)/18:1(9Z)) => S-Adenosylhomocysteine + PE-NMe(14:1(9Z)/18:1(9Z))
PE-NMe(14:1(9Z)/18:1(9Z)) + S-Adenosylmethionine => PE-NMe2(14:1(9Z)/18:1(9Z)) + S-Adenosylhomocysteine
S-Adenosylmethionine + PE-NMe2(14:1(9Z)/18:1(9Z)) => S-Adenosylhomocysteine + PC(14:1(9Z)/18:1(9Z))
S-Adenosylmethionine + PE(14:1(9Z)/18:2(9Z,12Z)) => S-Adenosylhomocysteine + PE-NMe(14:1(9Z)/18:2(9Z,12Z))
PE-NMe(14:1(9Z)/18:2(9Z,12Z)) + S-Adenosylmethionine => PE-NMe2(14:1(9Z)/18:2(9Z,12Z)) + S-Adenosylhomocysteine
S-Adenosylmethionine + PE-NMe2(14:1(9Z)/18:2(9Z,12Z)) => S-Adenosylhomocysteine + PC(14:1(9Z)/18:2(9Z,12Z))
S-Adenosylmethionine + PE(14:1(9Z)/18:3(6Z,9Z,12Z)) => S-Adenosylhomocysteine + PE-NMe(14:1(9Z)/18:3(6Z,9Z,12Z))
PE-NMe(14:1(9Z)/18:3(6Z,9Z,12Z)) + S-Adenosylmethionine => PE-NMe2(14:1(9Z)/18:3(6Z,9Z,12Z)) + S-Adenosylhomocysteine
S-Adenosylmethionine + PE-NMe2(14:1(9Z)/18:3(6Z,9Z,12Z)) => S-Adenosylhomocysteine + PC(14:1(9Z)/18:3(6Z,9Z,12Z))
S-Adenosylmethionine + PE(14:1(9Z)/18:3(9Z,12Z,15Z)) => S-Adenosylhomocysteine + PE-NMe(14:1(9Z)/18:3(9Z,12Z,15Z))
PE-NMe(14:1(9Z)/18:3(9Z,12Z,15Z)) + S-Adenosylmethionine => PE-NMe2(14:1(9Z)/18:3(9Z,12Z,15Z)) + S-Adenosylhomocysteine
S-Adenosylmethionine + PE-NMe2(14:1(9Z)/18:3(9Z,12Z,15Z)) => S-Adenosylhomocysteine + PC(14:1(9Z)/18:3(9Z,12Z,15Z))
S-Adenosylmethionine + PE(14:1(9Z)/18:4(6Z,9Z,12Z,15Z)) => S-Adenosylhomocysteine + PE-NMe(14:1(9Z)/18:4(6Z,9Z,12Z,15Z))
PE-NMe(14:1(9Z)/18:4(6Z,9Z,12Z,15Z)) + S-Adenosylmethionine => PE-NMe2(14:1(9Z)/18:4(6Z,9Z,12Z,15Z)) + S-Adenosylhomocysteine
S-Adenosylmethionine + PE-NMe2(14:1(9Z)/18:4(6Z,9Z,12Z,15Z)) => S-Adenosylhomocysteine + PC(14:1(9Z)/18:4(6Z,9Z,12Z,15Z))
S-Adenosylmethionine + PE(14:1(9Z)/20:0) => S-Adenosylhomocysteine + PE-NMe(14:1(9Z)/20:0)
PE-NMe(14:1(9Z)/20:0) + S-Adenosylmethionine => PE-NMe2(14:1(9Z)/20:0) + S-Adenosylhomocysteine
S-Adenosylmethionine + PE-NMe2(14:1(9Z)/20:0) => S-Adenosylhomocysteine + PC(14:1(9Z)/20:0)
S-Adenosylmethionine + PE(14:1(9Z)/20:1(11Z)) => S-Adenosylhomocysteine + PE-NMe(14:1(9Z)/20:1(11Z))
PE-NMe(14:1(9Z)/20:1(11Z)) + S-Adenosylmethionine => PE-NMe2(14:1(9Z)/20:1(11Z)) + S-Adenosylhomocysteine
S-Adenosylmethionine + PE-NMe2(14:1(9Z)/20:1(11Z)) => S-Adenosylhomocysteine + PC(14:1(9Z)/20:1(11Z))
S-Adenosylmethionine + PE(14:1(9Z)/20:2(11Z,14Z)) => S-Adenosylhomocysteine + PE-NMe(14:1(9Z)/20:2(11Z,14Z))
PE-NMe(14:1(9Z)/20:2(11Z,14Z)) + S-Adenosylmethionine => PE-NMe2(14:1(9Z)/20:2(11Z,14Z)) + S-Adenosylhomocysteine
S-Adenosylmethionine + PE-NMe2(14:1(9Z)/20:2(11Z,14Z)) => S-Adenosylhomocysteine + PC(14:1(9Z)/20:2(11Z,14Z))
S-Adenosylmethionine + PE(14:1(9Z)/20:3(5Z,8Z,11Z)) => S-Adenosylhomocysteine + PE-NMe(14:1(9Z)/20:3(5Z,8Z,11Z))
PE-NMe(14:1(9Z)/20:3(5Z,8Z,11Z)) + S-Adenosylmethionine => PE-NMe2(14:1(9Z)/20:3(5Z,8Z,11Z)) + S-Adenosylhomocysteine
S-Adenosylmethionine + PE-NMe2(14:1(9Z)/20:3(5Z,8Z,11Z)) => S-Adenosylhomocysteine + PC(14:1(9Z)/20:3(5Z,8Z,11Z))
S-Adenosylmethionine + PE(14:1(9Z)/20:3(8Z,11Z,14Z)) => S-Adenosylhomocysteine + PE-NMe(14:1(9Z)/20:3(8Z,11Z,14Z))
PE-NMe(14:1(9Z)/20:3(8Z,11Z,14Z)) + S-Adenosylmethionine => PE-NMe2(14:1(9Z)/20:3(8Z,11Z,14Z)) + S-Adenosylhomocysteine
S-Adenosylmethionine + PE-NMe2(14:1(9Z)/20:3(8Z,11Z,14Z)) => S-Adenosylhomocysteine + PC(14:1(9Z)/20:3(8Z,11Z,14Z))
S-Adenosylmethionine + PE(14:1(9Z)/20:4(5Z,8Z,11Z,14Z)) => S-Adenosylhomocysteine + PE-NMe(14:1(9Z)/20:4(5Z,8Z,11Z,14Z))
PE-NMe(14:1(9Z)/20:4(5Z,8Z,11Z,14Z)) + S-Adenosylmethionine => PE-NMe2(14:1(9Z)/20:4(5Z,8Z,11Z,14Z)) + S-Adenosylhomocysteine
S-Adenosylmethionine + PE-NMe2(14:1(9Z)/20:4(5Z,8Z,11Z,14Z)) => S-Adenosylhomocysteine + PC(14:1(9Z)/20:4(5Z,8Z,11Z,14Z))
S-Adenosylmethionine + PE(14:1(9Z)/20:4(8Z,11Z,14Z,17Z)) => S-Adenosylhomocysteine + PE-NMe(14:1(9Z)/20:4(8Z,11Z,14Z,17Z))
PE-NMe(14:1(9Z)/20:4(8Z,11Z,14Z,17Z)) + S-Adenosylmethionine => PE-NMe2(14:1(9Z)/20:4(8Z,11Z,14Z,17Z)) + S-Adenosylhomocysteine
S-Adenosylmethionine + PE-NMe2(14:1(9Z)/20:4(8Z,11Z,14Z,17Z)) => S-Adenosylhomocysteine + PC(14:1(9Z)/20:4(8Z,11Z,14Z,17Z))
S-Adenosylmethionine + PE(14:1(9Z)/20:5(5Z,8Z,11Z,14Z,17Z)) => S-Adenosylhomocysteine + PE-NMe(14:1(9Z)/20:5(5Z,8Z,11Z,14Z,17Z))
PE-NMe(14:1(9Z)/20:5(5Z,8Z,11Z,14Z,17Z)) + S-Adenosylmethionine => PE-NMe2(14:1(9Z)/20:5(5Z,8Z,11Z,14Z,17Z)) + S-Adenosylhomocysteine
S-Adenosylmethionine + PE-NMe2(14:1(9Z)/20:5(5Z,8Z,11Z,14Z,17Z)) => S-Adenosylhomocysteine + PC(14:1(9Z)/20:5(5Z,8Z,11Z,14Z,17Z))
S-Adenosylmethionine + PE(14:1(9Z)/22:0) => S-Adenosylhomocysteine + PE-NMe(14:1(9Z)/22:0)
PE-NMe(14:1(9Z)/22:0) + S-Adenosylmethionine => PE-NMe2(14:1(9Z)/22:0) + S-Adenosylhomocysteine
S-Adenosylmethionine + PE-NMe2(14:1(9Z)/22:0) => S-Adenosylhomocysteine + PC(14:1(9Z)/22:0)
S-Adenosylmethionine + PE(14:1(9Z)/22:1(13Z)) => S-Adenosylhomocysteine + PE-NMe(14:1(9Z)/22:1(13Z))
PE-NMe(14:1(9Z)/22:1(13Z)) + S-Adenosylmethionine => PE-NMe2(14:1(9Z)/22:1(13Z)) + S-Adenosylhomocysteine
S-Adenosylmethionine + PE-NMe2(14:1(9Z)/22:1(13Z)) => S-Adenosylhomocysteine + PC(14:1(9Z)/22:1(13Z))
S-Adenosylmethionine + PE(14:1(9Z)/22:2(13Z,16Z)) => S-Adenosylhomocysteine + PE-NMe(14:1(9Z)/22:2(13Z,16Z))
PE-NMe(14:1(9Z)/22:2(13Z,16Z)) + S-Adenosylmethionine => PE-NMe2(14:1(9Z)/22:2(13Z,16Z)) + S-Adenosylhomocysteine
S-Adenosylmethionine + PE-NMe2(14:1(9Z)/22:2(13Z,16Z)) => S-Adenosylhomocysteine + PC(14:1(9Z)/22:2(13Z,16Z))
S-Adenosylmethionine + PE(14:1(9Z)/22:4(7Z,10Z,13Z,16Z)) => S-Adenosylhomocysteine + PE-NMe(14:1(9Z)/22:4(7Z,10Z,13Z,16Z))
PE-NMe(14:1(9Z)/22:4(7Z,10Z,13Z,16Z)) + S-Adenosylmethionine => PE-NMe2(14:1(9Z)/22:4(7Z,10Z,13Z,16Z)) + S-Adenosylhomocysteine
S-Adenosylmethionine + PE-NMe2(14:1(9Z)/22:4(7Z,10Z,13Z,16Z)) => S-Adenosylhomocysteine + PC(14:1(9Z)/22:4(7Z,10Z,13Z,16Z))
S-Adenosylmethionine + PE(14:1(9Z)/22:5(4Z,7Z,10Z,13Z,16Z)) => S-Adenosylhomocysteine + PE-NMe(14:1(9Z)/22:5(4Z,7Z,10Z,13Z,16Z))
PE-NMe(14:1(9Z)/22:5(4Z,7Z,10Z,13Z,16Z)) + S-Adenosylmethionine => PE-NMe2(14:1(9Z)/22:5(4Z,7Z,10Z,13Z,16Z)) + S-Adenosylhomocysteine
S-Adenosylmethionine + PE-NMe2(14:1(9Z)/22:5(4Z,7Z,10Z,13Z,16Z)) => S-Adenosylhomocysteine + PC(14:1(9Z)/22:5(4Z,7Z,10Z,13Z,16Z))
S-Adenosylmethionine + PE(14:1(9Z)/22:5(7Z,10Z,13Z,16Z,19Z)) => S-Adenosylhomocysteine + PE-NMe(14:1(9Z)/22:5(7Z,10Z,13Z,16Z,19Z))
PE-NMe(14:1(9Z)/22:5(7Z,10Z,13Z,16Z,19Z)) + S-Adenosylmethionine => PE-NMe2(14:1(9Z)/22:5(7Z,10Z,13Z,16Z,19Z)) + S-Adenosylhomocysteine
S-Adenosylmethionine + PE-NMe2(14:1(9Z)/22:5(7Z,10Z,13Z,16Z,19Z)) => S-Adenosylhomocysteine + PC(14:1(9Z)/22:5(7Z,10Z,13Z,16Z,19Z))
S-Adenosylmethionine + PE(14:1(9Z)/22:6(4Z,7Z,10Z,13Z,16Z,19Z)) => S-Adenosylhomocysteine + PE-NMe(14:1(9Z)/22:6(4Z,7Z,10Z,13Z,16Z,19Z))
PE-NMe(14:1(9Z)/22:6(4Z,7Z,10Z,13Z,16Z,19Z)) + S-Adenosylmethionine => PE-NMe2(14:1(9Z)/22:6(4Z,7Z,10Z,13Z,16Z,19Z)) + S-Adenosylhomocysteine
S-Adenosylmethionine + PE-NMe2(14:1(9Z)/22:6(4Z,7Z,10Z,13Z,16Z,19Z)) => S-Adenosylhomocysteine + PC(14:1(9Z)/22:6(4Z,7Z,10Z,13Z,16Z,19Z))
S-Adenosylmethionine + PE(14:1(9Z)/24:0) => S-Adenosylhomocysteine + PE-NMe(14:1(9Z)/24:0)
PE-NMe(14:1(9Z)/24:0) + S-Adenosylmethionine => PE-NMe2(14:1(9Z)/24:0) + S-Adenosylhomocysteine
S-Adenosylmethionine + PE-NMe2(14:1(9Z)/24:0) => S-Adenosylhomocysteine + PC(14:1(9Z)/24:0)
S-Adenosylmethionine + PE(14:1(9Z)/24:1(15Z)) => S-Adenosylhomocysteine + PE-NMe(14:1(9Z)/24:1(15Z))
PE-NMe(14:1(9Z)/24:1(15Z)) + S-Adenosylmethionine => PE-NMe2(14:1(9Z)/24:1(15Z)) + S-Adenosylhomocysteine
S-Adenosylmethionine + PE-NMe2(14:1(9Z)/24:1(15Z)) => S-Adenosylhomocysteine + PC(14:1(9Z)/24:1(15Z))
S-Adenosylmethionine + PE(15:0/14:0) => S-Adenosylhomocysteine + PE-NMe(15:0/14:0)
PE-NMe(15:0/14:0) + S-Adenosylmethionine => PE-NMe2(15:0/14:0) + S-Adenosylhomocysteine
S-Adenosylmethionine + PE-NMe2(15:0/14:0) => S-Adenosylhomocysteine + PC(15:0/14:0)
S-Adenosylmethionine + PE(15:0/14:1(9Z)) => S-Adenosylhomocysteine + PE-NMe(15:0/14:1(9Z))
PE-NMe(15:0/14:1(9Z)) + S-Adenosylmethionine => PE-NMe2(15:0/14:1(9Z)) + S-Adenosylhomocysteine
S-Adenosylmethionine + PE-NMe2(15:0/14:1(9Z)) => S-Adenosylhomocysteine + PC(15:0/14:1(9Z))
S-Adenosylmethionine + PE(15:0/15:0) => S-Adenosylhomocysteine + PE-NMe(15:0/15:0)
PE-NMe(15:0/15:0) + S-Adenosylmethionine => PE-NMe2(15:0/15:0) + S-Adenosylhomocysteine
S-Adenosylmethionine + PE-NMe2(15:0/15:0) => S-Adenosylhomocysteine + PC(15:0/15:0)
S-Adenosylmethionine + PE(15:0/16:0) => S-Adenosylhomocysteine + PE-NMe(15:0/16:0)
PE-NMe(15:0/16:0) + S-Adenosylmethionine => PE-NMe2(15:0/16:0) + S-Adenosylhomocysteine
S-Adenosylmethionine + PE-NMe2(15:0/16:0) => S-Adenosylhomocysteine + PC(15:0/16:0)
S-Adenosylmethionine + PE(15:0/16:1(9Z)) => S-Adenosylhomocysteine + PE-NMe(15:0/16:1(9Z))
PE-NMe(15:0/16:1(9Z)) + S-Adenosylmethionine => PE-NMe2(15:0/16:1(9Z)) + S-Adenosylhomocysteine
S-Adenosylmethionine + PE-NMe2(15:0/16:1(9Z)) => S-Adenosylhomocysteine + PC(15:0/16:1(9Z))
S-Adenosylmethionine + PE(15:0/18:0) => S-Adenosylhomocysteine + PE-NMe(15:0/18:0)
PE-NMe(15:0/18:0) + S-Adenosylmethionine => PE-NMe2(15:0/18:0) + S-Adenosylhomocysteine
S-Adenosylmethionine + PE-NMe2(15:0/18:0) => S-Adenosylhomocysteine + PC(15:0/18:0)
S-Adenosylmethionine + PE(15:0/18:1(11Z)) => S-Adenosylhomocysteine + PE-NMe(15:0/18:1(11Z))
PE-NMe(15:0/18:1(11Z)) + S-Adenosylmethionine => PE-NMe2(15:0/18:1(11Z)) + S-Adenosylhomocysteine
S-Adenosylmethionine + PE-NMe2(15:0/18:1(11Z)) => S-Adenosylhomocysteine + PC(15:0/18:1(11Z))
S-Adenosylmethionine + PE(15:0/18:1(9Z)) => S-Adenosylhomocysteine + PE-NMe(15:0/18:1(9Z))
PE-NMe(15:0/18:1(9Z)) + S-Adenosylmethionine => PE-NMe2(15:0/18:1(9Z)) + S-Adenosylhomocysteine
S-Adenosylmethionine + PE-NMe2(15:0/18:1(9Z)) => S-Adenosylhomocysteine + PC(15:0/18:1(9Z))
S-Adenosylmethionine + PE(15:0/18:2(9Z,12Z)) => S-Adenosylhomocysteine + PE-NMe(15:0/18:2(9Z,12Z))
PE-NMe(15:0/18:2(9Z,12Z)) + S-Adenosylmethionine => PE-NMe2(15:0/18:2(9Z,12Z)) + S-Adenosylhomocysteine
S-Adenosylmethionine + PE-NMe2(15:0/18:2(9Z,12Z)) => S-Adenosylhomocysteine + PC(15:0/18:2(9Z,12Z))
S-Adenosylmethionine + PE(15:0/18:3(6Z,9Z,12Z)) => S-Adenosylhomocysteine + PE-NMe(15:0/18:3(6Z,9Z,12Z))
PE-NMe(15:0/18:3(6Z,9Z,12Z)) + S-Adenosylmethionine => PE-NMe2(15:0/18:3(6Z,9Z,12Z)) + S-Adenosylhomocysteine
S-Adenosylmethionine + PE-NMe2(15:0/18:3(6Z,9Z,12Z)) => S-Adenosylhomocysteine + PC(15:0/18:3(6Z,9Z,12Z))
S-Adenosylmethionine + PE(15:0/18:3(9Z,12Z,15Z)) => S-Adenosylhomocysteine + PE-NMe(15:0/18:3(9Z,12Z,15Z))
PE-NMe(15:0/18:3(9Z,12Z,15Z)) + S-Adenosylmethionine => PE-NMe2(15:0/18:3(9Z,12Z,15Z)) + S-Adenosylhomocysteine
S-Adenosylmethionine + PE-NMe2(15:0/18:3(9Z,12Z,15Z)) => S-Adenosylhomocysteine + PC(15:0/18:3(9Z,12Z,15Z))
S-Adenosylmethionine + PE(15:0/18:4(6Z,9Z,12Z,15Z)) => S-Adenosylhomocysteine + PE-NMe(15:0/18:4(6Z,9Z,12Z,15Z))
PE-NMe(15:0/18:4(6Z,9Z,12Z,15Z)) + S-Adenosylmethionine => PE-NMe2(15:0/18:4(6Z,9Z,12Z,15Z)) + S-Adenosylhomocysteine
S-Adenosylmethionine + PE-NMe2(15:0/18:4(6Z,9Z,12Z,15Z)) => S-Adenosylhomocysteine + PC(15:0/18:4(6Z,9Z,12Z,15Z))
S-Adenosylmethionine + PE(15:0/20:0) => S-Adenosylhomocysteine + PE-NMe(15:0/20:0)
PE-NMe(15:0/20:0) + S-Adenosylmethionine => PE-NMe2(15:0/20:0) + S-Adenosylhomocysteine
S-Adenosylmethionine + PE-NMe2(15:0/20:0) => S-Adenosylhomocysteine + PC(15:0/20:0)